Reactions with no subsystem in Lactiplantibacillus plantarum (part 2 of 2)
Subsystem of Lactobacillus plantarum strain FBR4 (Tjmoutinho/Lactobacillus), a genome-scale metabolic model of Lactiplantibacillus plantarum. It holds 278 reactions and 244 genes.

139. 12-methyl-3-oxo-tetra-decanoyl-ACP:NADP+ oxidoreductase, EC 1.1.1.0
   NADPH + H+ + 12-methyl-3-oxo-tetra-decanoyl-ACP => NADP + 12-methyl-3-hydroxy-tetra-decanoyl-ACP  (cytosol)

140. 12-methyl-3-hydroxy-tetra-decanoyl-ACP hydro-lyase, EC 4.2.1.0
   12-methyl-3-hydroxy-tetra-decanoyl-ACP => H2O + 12-methyl-trans-tetra-dec-2-enoyl-ACP  (cytosol)

141. 12-methyl-trans-tetra-dec-2-enoyl-ACP:NAD+ oxidoreductase (A-specific), EC 1.3.1.0
   NADH + H+ + 12-methyl-trans-tetra-dec-2-enoyl-ACP => NAD + 12-methyl-tetra-decanoyl-ACP  (cytosol)
   Genes: 1590_._197_._peg_._35

142. 12-methyl-tetra-decanoyl-ACP:malonyl-[acyl-carrier-protein] C-acyltransferase (decarboxylating), EC 2.3.1.0
   Malonyl-acyl-carrierprotein- + 12-methyl-tetra-decanoyl-ACP => CO2 + ACP + 14-methyl-3-oxo-hexa-decanoyl-ACP  (cytosol)
   Genes: (1590_._197_._peg_._25 or 1590_._197_._peg_._3063) and 1590_._197_._peg_._29

143. 14-methyl-3-oxo-hexa-decanoyl-ACP:NADP+ oxidoreductase, EC 1.1.1.0
   NADPH + H+ + 14-methyl-3-oxo-hexa-decanoyl-ACP => NADP + 14-methyl-3-hydroxy-hexa-decanoyl-ACP  (cytosol)

144. 14-methyl-3-hydroxy-hexa-decanoyl-ACP hydro-lyase, EC 4.2.1.0
   14-methyl-3-hydroxy-hexa-decanoyl-ACP => H2O + 14-methyl-trans-hexa-dec-2-enoyl-ACP  (cytosol)

145. 14-methyl-trans-hexa-dec-2-enoyl-ACP:NAD+ oxidoreductase (A-specific), EC 1.3.1.0
   NADH + H+ + 14-methyl-trans-hexa-dec-2-enoyl-ACP => NAD + 14-methyl-hexa-decanoyl-ACP  (cytosol)
   Genes: 1590_._197_._peg_._35

146. DNA replication
   => DNA replication  (cytosol)
   Genes: 1590_._197_._peg_._1033 and 1590_._197_._peg_._1040 and 1590_._197_._peg_._1307 and 1590_._197_._peg_._1308 and 1590_._197_._peg_._1311 and 1590_._197_._peg_._1312 and 1590_._197_._peg_._1314 and 1590_._197_._peg_._172 and 1590_._197_._peg_._173 and 1590_._197_._peg_._180 and 1590_._197_._peg_._1923 and 1590_._197_._peg_._2012 and 1590_._197_._peg_._2029 and 1590_._197_._peg_._205 and 1590_._197_._peg_._214 and 1590_._197_._peg_._215 and 1590_._197_._peg_._222 and 1590_._197_._peg_._409 and 1590_._197_._peg_._815

147. ATP:guanidinoethyyl-methyl-phosphate phosphotransferase, EC 2.7.3.7
   ATP + Guanidinoethyl methyl phosphate <=> ADP + H+ + N'-Phosphoguanidinoethyl methyl phosphate  (cytosol)
   Genes: 1590_._197_._peg_._3022

148. ATP:D-ribose-5-phosphate 1-phosphotransferase, EC 2.7.1.18
   ATP + H+ + ribose-5-phosphate <=> ADP + Ribose 1,5-bisphosphate  (cytosol)
   Genes: 1590_._197_._peg_._2052

149. isopentadecanoyl-lipoteichoic acid synthesis (n=24), linked, glucose substituted, EC 2.4.1.52
   24 UDP-glucose + Isopentadecanoyllipoteichoic acid (n=24), linked, unsubstituted <=> 24 UDP + Isopentadecanoyllipoteichoic acid (n=24), linked, glucose substituted  (cytosol)
   Genes: 1590_._197_._peg_._1774 or 1590_._197_._peg_._1779 or 1590_._197_._peg_._1780 or 1590_._197_._peg_._1781

150. isohexadecanoyl-phosphatidate cytidylyltransferase, EC 2.7.7.41
   CTP + 1,2-diisohexadecanoyl-sn-glycerol 3-phosphate <=> PPi + H+ + CDP-1,2-diisohexadecanoylglycerol  (cytosol)
   Genes: 1590_._197_._peg_._352

151. rxn03463, EC 2.4.99.8
   CMP-N-acetylneuraminate + GT1a <=> CMP + H+ + GQ1  (cytosol)
   Genes: 1590_._197_._peg_._2000

152. Lactose galactohydrolase, EC 3.2.1.108, 3.2.1.23
   H2O + LACT <=> D-Glucose + Galactose  (cytosol)
   Genes: 1590_._197_._peg_._1193 or 1590_._197_._peg_._1194

153. Maltodextrin glucosidase (maltopentaose)
   H2O + Maltopentaose <=> D-Glucose + Maltotetraose  (cytosol)
   Genes: 1590_._197_._peg_._2798 or 1590_._197_._peg_._2801 or 1590_._197_._peg_._2817

154. Maltodextrin glucosidase (maltohexaose)
   H2O + Maltohexaose <=> D-Glucose + Maltopentaose  (cytosol)
   Genes: 1590_._197_._peg_._2798 or 1590_._197_._peg_._2801 or 1590_._197_._peg_._2817

155. Maltodextrin glucosidase (maltotetraose)
   H2O + Maltotetraose <=> D-Glucose + Amylotriose  (cytosol)
   Genes: 1590_._197_._peg_._2798 or 1590_._197_._peg_._2801 or 1590_._197_._peg_._2817

156. D-glucose aldose-ketose-isomerase, EC 5.3.1.5
   D-Glucose <=> D-Fructose  (cytosol)
   Genes: 1590_._197_._peg_._1756

157. ATP:D-fructose 6-phosphotransferase, EC 2.7.1.1, 2.7.1.4
   ATP + D-Fructose <=> ADP + H+ + D-fructose-6-phosphate  (cytosol)
   Genes: 1590_._197_._peg_._2651 or 1590_._197_._peg_._2807

158. ITP:D-fructose-6-phosphate 1-phosphotransferase, EC 2.7.1.11
   ITP + D-fructose-6-phosphate <=> H+ + IDP + D-fructose-1,6-bisphosphate  (cytosol)
   Genes: 1590_._197_._peg_._1797 or 1590_._197_._peg_._2433

159. UTP:D-fructose-6-phosphate 1-phosphotransferase, EC 2.7.1.11
   UTP + D-fructose-6-phosphate <=> UDP + H+ + D-fructose-1,6-bisphosphate  (cytosol)
   Genes: 1590_._197_._peg_._1797 or 1590_._197_._peg_._2433

160. ADP:D-fructose-6-phosphate 1-phosphotransferase, EC 2.7.1.146
   ADP + D-fructose-6-phosphate <=> AMP + 2 H+ + D-fructose-1,6-bisphosphate  (cytosol)
   Genes: 1590_._197_._peg_._1278 or 1590_._197_._peg_._896

161. CTP:D-fructose-6-phosphate 1-phosphotransferase, EC 2.7.1.11
   CTP + D-fructose-6-phosphate <=> H+ + CDP + D-fructose-1,6-bisphosphate  (cytosol)
   Genes: 1590_._197_._peg_._1797 or 1590_._197_._peg_._2433

162. D-Mannitol-1-phosphate:NAD+ 5-oxidoreductase, EC 1.1.1.17
   NAD + D-mannitol-1-phosphate <=> NADH + H+ + D-fructose-6-phosphate  (cytosol)
   Genes: 1590_._197_._peg_._974 or 1590_._197_._peg_._974

163. D-mannose-6-phosphate aldose-ketose-isomerase, EC 5.3.1.8
   D-mannose-6-phosphate <=> D-fructose-6-phosphate  (cytosol)
   Genes: 1590_._197_._peg_._2049

164. D-glucose-6-phosphate aldose-ketose-isomerase, EC 5.3.1.9
   D-glucose-6-phosphate <=> D-fructose-6-phosphate  (cytosol)
   Genes: 1590_._197_._peg_._1756

165. Maltodextrin glucosidase (maltoheptaose)
   H2O + Maltoheptaose <=> D-Glucose + Maltohexaose  (cytosol)
   Genes: 1590_._197_._peg_._2798 or 1590_._197_._peg_._2801 or 1590_._197_._peg_._2817

166. ATP:nucleoside-phosphate phosphotransferase, EC 2.7.4.4
   ATP + Nucleoside phosphate <=> ADP + NDP  (cytosol)
   Genes: 1590_._197_._peg_._2009

167. myristoyl-lipoteichoic acid synthesis (n=24), unlinked, D-alanine substituted
   24 ATP + 24 D-Alanine + Myristoyllipoteichoic acid (n=24), linked, unsubstituted => 24 PPi + 24 AMP + 50 H+ + Myristoyllipoteichoic acid (n=24), linked, D-alanine substituted  (cytosol)
   Genes: 1590_._197_._peg_._322

168. L-Serine hydro-lyase (adding homocysteine), EC 4.2.1.22
   L-Serine + Homocysteine <=> H2O + Cystathionine  (cytosol)
   Genes: 1590_._197_._peg_._963 or 1590_._197_._peg_._963

169. CDP-diacylglycerol synthetase (n-C14:1), EC 2.7.7.41
   CTP + 1,2-ditetradec-7-enoyl-sn-glycerol 3-phosphate <=> PPi + H+ + CDP-1,2-ditetradec-7-enoylglycerol  (cytosol)
   Genes: 1590_._197_._peg_._352

170. NADH dehydrogenase (menaquinone-8 & 0 protons), EC 1.6.5.3
   NADH + H+ + Menaquinone 8 => NAD + Menaquinol 8  (cytosol)
   Genes: 1590_._197_._peg_._1524

171. quinone reductase, EC 1.6.5.2, 1.6.5.3
   NADH + H+ + 2-Demethylmenaquinone 8 <=> NAD + 2-Demethylmenaquinol 8  (cytosol)
   Genes: 1590_._197_._peg_._1524

172. rxn03185, EC 2.4.99.8
   CMP-N-acetylneuraminate + GD1a <=> CMP + H+ + GT1b  (cytosol)
   Genes: 1590_._197_._peg_._2000

173. rxn02687, EC 1.1.1.379, 1.2.1.-
   NAD + (R)-Mandelate <=> NADH + H+ + Benzoylformate  (cytosol)
   Genes: 1590_._197_._peg_._2097

174. ATP:sedoheptulose 1-phosphotransferase, EC 2.7.1.3
   ATP + Volemulose <=> ADP + Sedoheptulose 1-phosphate  (cytosol)
   Genes: 1590_._197_._peg_._2965

175. reduced-riboflavin:NAD+ oxidoreductase, EC 1.5.1.30, 1.5.1.41
   NADH + 2 H+ + Riboflavin <=> NAD + Reduced riboflavin  (cytosol)
   Genes: 1590_._197_._peg_._1997

176. 2-Acetolactate carboxy-lyase, EC 4.1.1.5
   H+ + ALCTT => CO2 + ACTN  (cytosol)
   Genes: 1590_._197_._peg_._332

177. NAD kinase (dTTP), EC 2.7.1.23
   NAD + TTP <=> NADP + H+ + dTDP  (cytosol)
   Genes: 1590_._197_._peg_._663

178. methionyl aminopeptidase
   H2O + gly-pro-L => Glycine + L-Proline  (cytosol)
   Genes: 1590_._197_._peg_._962 or 1590_._197_._peg_._1993

179. isotetradecanoyl-phosphatidate cytidylyltransferase, EC 2.7.7.41
   CTP + 1,2-diisotetradecanoyl-sn-glycerol 3-phosphate <=> PPi + H+ + CDP-1,2-diisotetradecanoylglycerol  (cytosol)
   Genes: 1590_._197_._peg_._352

180. lactate oxidation, EC 1.1.2.3
   L-Lactate + Ubiquinone-8 => Pyruvate + Ubiquinol-8  (cytosol)
   Genes: 1590_._197_._peg_._1447 or 1590_._197_._peg_._1559 or 1590_._197_._peg_._2078 or 1590_._197_._peg_._2149 or 1590_._197_._peg_._442

181. 2-Acetolactate pyruvate-lyase (carboxylating), EC 2.2.1.6
   TPP + ALCTT <=> Pyruvate + 2-Hydroxyethyl-ThPP  (cytosol)
   Genes: 1590_._197_._peg_._2438

182. Biuret amidohydrolase, EC 3.5.1.84
   H2O + H+ + Biuret <=> CO2 + NH3 + Urea  (cytosol)
   Genes: 1590_._197_._peg_._3258 or 1590_._197_._peg_._610

183. D-ribose aldose-ketose-isomerase, EC 5.3.1.20
   D-Ribose <=> D-Ribulose  (cytosol)
   Genes: 1590_._197_._peg_._10

184. isopentadecanoyl-lipoteichoic acid synthesis (n=24), unlinked, D-alanine substituted
   24 ATP + 24 D-Alanine + Isopentadecanoyllipoteichoic acid (n=24), linked, unsubstituted => 24 PPi + 24 AMP + 48 H+ + Isopentadecanoyllipoteichoic acid (n=24), linked, D-alanine substituted  (cytosol)
   Genes: 1590_._197_._peg_._322

185. 14-methyl-trans-pentadec-2-enoyl-ACP:NAD+ oxidoreductase (A-specific), EC 1.3.1.0
   NADH + H+ + 14-methyl-trans-pentadec-2-enoyl-ACP => NAD + 14-methyl-pentadecanoyl-ACP  (cytosol)
   Genes: 1590_._197_._peg_._35

186. Undecaprenyl-diphospho-N-acetylmuramoyl-(N-acetylglucosamine)-, EC 6.3.1.2
   ATP + NH3 + Undecaprenyl-diphospho-N-acetylmuramoyl-(N-acetylglucosamine)-L-alanyl-D-glutamyl-L-lysyl-D-alanyl-D-alanine => ADP + Phosphate + H+ + Undecaprenyl-diphospho-N-acetylmuramoyl-(N-acetylglucosamine)-L-alanyl-D-glutaminyl-L-lysyl-D-alanyl-D-alanine  (cytosol)
   Genes: 1590_._197_._peg_._1981

187. 10-methyl-trans-undec-2-enoyl-ACP:NAD+ oxidoreductase (A-specific), EC 1.3.1.0
   NADH + H+ + 10-methyl-trans-undec-2-enoyl-ACP => NAD + 10-methyl-undecanoyl-ACP  (cytosol)
   Genes: 1590_._197_._peg_._35

188. 10-methyl-undecanoyl-ACP:malonyl-[acyl-carrier-protein] C-acyltransferase (decarboxylating), EC 2.3.1.0
   Malonyl-acyl-carrierprotein- + 10-methyl-undecanoyl-ACP => CO2 + ACP + 12-methyl-3-oxo-tridecanoyl-ACP  (cytosol)
   Genes: (1590_._197_._peg_._25 or 1590_._197_._peg_._3063) and 1590_._197_._peg_._29

189. 6-methyl-trans-hept-2-enoyl-ACP:NAD+ oxidoreductase (A-specific), EC 1.3.1.0
   NADH + H+ + 6-methyl-trans-hept-2-enoyl-ACP => NAD + 6-methyl-heptanoyl-ACP  (cytosol)
   Genes: 1590_._197_._peg_._35

190. 6-methyl-heptanoyl-ACP:malonyl-[acyl-carrier-protein] C-acyltransferase (decarboxylating), EC 2.3.1.0
   Malonyl-acyl-carrierprotein- + 6-methyl-heptanoyl-ACP => CO2 + ACP + 8-methyl-3-oxo-nonanoyl-ACP  (cytosol)
   Genes: (1590_._197_._peg_._25 or 1590_._197_._peg_._3063) and 1590_._197_._peg_._29

191. guanylate kinase (GMP:dATP)
   H+ + dATP + GMP <=> GDP + dADP  (cytosol)
   Genes: 1590_._197_._peg_._2009

192. rxn03282, EC 1.1.1.1
   NAD + 5beta-Cholestane-3alpha,7alpha,26-triol <=> NADH + H+ + 3alpha,7alpha-Dihydroxy-5beta-cholestan-26-al  (cytosol)
   Genes: 1590_._197_._peg_._1283 or 1590_._197_._peg_._1539 or 1590_._197_._peg_._18 or 1590_._197_._peg_._3303 or 1590_._197_._peg_._600

193. Isomaltose 6-alpha-D-glucanohydrolase, EC 3.2.1.10
   H2O + Brachiose => 2 D-Glucose  (cytosol)
   Genes: 1590_._197_._peg_._2798 or 1590_._197_._peg_._2801 or 1590_._197_._peg_._2817

194. RNA transcription
   => RNA transcription  (cytosol)
   Genes: 1590_._197_._peg_._1305 and 1590_._197_._peg_._1340 and 1590_._197_._peg_._1341 and 1590_._197_._peg_._2028 and 1590_._197_._peg_._288 and 1590_._197_._peg_._345 and 1590_._197_._peg_._475 and 1590_._197_._peg_._507 and 1590_._197_._peg_._508

195. farnesyl-diphosphate:farnesyl-diphosphate farnesyltransferase (4,4'-diapophytoene forming), EC 2.5.1.96
   2 PPi + 2 H+ + Dehydrosqualene => 2 Farnesyldiphosphate  (cytosol)
   Genes: 1590_._197_._peg_._2623

196. N-Methylhexanamide amidohydrolase, EC 3.5.1.39
   H2O + N-Methylhexanamide <=> Methanamine + Hexanoate  (cytosol)
   Genes: 1590_._197_._peg_._1601

197. CDP-diacylglycerol synthetase (n-C12:0), EC 2.7.7.41
   CTP + 1,2-didodecanoyl-sn-glycerol 3-phosphate <=> PPi + H+ + CDP-1,2-didodecanoylglycerol  (cytosol)
   Genes: 1590_._197_._peg_._352

198. alpha-D-Hexose 1-phosphate 1,6-phosphomutase, EC 5.4.2.2
   alpha-D-Hexose 1-phosphate <=> alpha-D-Hexose 6-phosphate  (cytosol)
   Genes: 1590_._197_._peg_._1335 or 1590_._197_._peg_._1363

199. aldehyde dehydrogenase (aminoacetaldehyde, NAD)
   H2O + NAD + Aminoacetaldehyde => NADH + Glycine + 2 H+  (cytosol)
   Genes: 1590_._197_._peg_._1348

200. isotetradecanoyl-lipoteichoic acid synthesis (n=24), unlinked, D-alanine substituted
   24 ATP + 24 D-Alanine + Isotetradecanoyllipoteichoic acid (n=24), linked, unsubstituted => 24 PPi + 24 AMP + 48 H+ + Isotetradecanoyllipoteichoic acid (n=24), linked, D-alanine substituted  (cytosol)
   Genes: 1590_._197_._peg_._322

201. aminopeptidase, EC 3.4.13.18
   H2O + Ala-Leu => L-Alanine + L-Leucine  (cytosol)
   Genes: 1590_._197_._peg_._962 or 1590_._197_._peg_._1993

202. Secondary_alcohol:NAD+ oxidoreductase, EC 1.1.1.1
   NAD + Secondary alcohol <=> NADH + H+ + Ketone  (cytosol)
   Genes: 1590_._197_._peg_._1283 or 1590_._197_._peg_._1539 or 1590_._197_._peg_._18 or 1590_._197_._peg_._3303 or 1590_._197_._peg_._600

203. myristoyl-lipoteichoic acid synthesis (n=24), linked, glucose substituted, EC 2.4.1.52
   24 UDP-glucose + Myristoyllipoteichoic acid (n=24), linked, unsubstituted <=> 24 UDP + Myristoyllipoteichoic acid (n=24), linked, glucose substituted  (cytosol)
   Genes: 1590_._197_._peg_._1774 or 1590_._197_._peg_._1779 or 1590_._197_._peg_._1780 or 1590_._197_._peg_._1781

204. Protein biosynthesis
   => Protein biosynthesis  (cytosol)
   Genes: (1590_._197_._peg_._1016 or 1590_._197_._peg_._1970) and (1590_._197_._peg_._1110 or 1590_._197_._peg_._87) and (1590_._197_._peg_._2415 or 1590_._197_._peg_._2432) and 1590_._197_._peg_._1010 and 1590_._197_._peg_._1011 and 1590_._197_._peg_._1021 and 1590_._197_._peg_._1022 and 1590_._197_._peg_._1306 and 1590_._197_._peg_._1313 and 1590_._197_._peg_._1315 and 1590_._197_._peg_._1317 and 1590_._197_._peg_._1435 and 1590_._197_._peg_._1440 and 1590_._197_._peg_._1618 and 1590_._197_._peg_._1626 and 1590_._197_._peg_._1785 and 1590_._197_._peg_._1838 and 1590_._197_._peg_._1924 and 1590_._197_._peg_._1926 and 1590_._197_._peg_._1927 and 1590_._197_._peg_._1960 and 1590_._197_._peg_._1961 and 1590_._197_._peg_._1990 and 1590_._197_._peg_._1992 and 1590_._197_._peg_._2013 and 1590_._197_._peg_._2021 and 1590_._197_._peg_._2033 and 1590_._197_._peg_._2037 and 1590_._197_._peg_._2371 and 1590_._197_._peg_._2387 and 1590_._197_._peg_._2423 and 1590_._197_._peg_._2581 and 1590_._197_._peg_._290 and 1590_._197_._peg_._291 and 1590_._197_._peg_._298 and 1590_._197_._peg_._305 and 1590_._197_._peg_._306 and 1590_._197_._peg_._357 and 1590_._197_._peg_._404 and 1590_._197_._peg_._405 and 1590_._197_._peg_._406 and 1590_._197_._peg_._461 and 1590_._197_._peg_._462 and 1590_._197_._peg_._474 and 1590_._197_._peg_._476 and 1590_._197_._peg_._477 and 1590_._197_._peg_._481 and 1590_._197_._peg_._482 and 1590_._197_._peg_._483 and 1590_._197_._peg_._484 and 1590_._197_._peg_._485 and 1590_._197_._peg_._486 and 1590_._197_._peg_._487 and 1590_._197_._peg_._488 and 1590_._197_._peg_._489 and 1590_._197_._peg_._490 and 1590_._197_._peg_._491 and 1590_._197_._peg_._492 and 1590_._197_._peg_._493 and 1590_._197_._peg_._494 and 1590_._197_._peg_._495 and 1590_._197_._peg_._496 and 1590_._197_._peg_._497 and 1590_._197_._peg_._498 and 1590_._197_._peg_._499 and 1590_._197_._peg_._500 and 1590_._197_._peg_._504 and 1590_._197_._peg_._505 and 1590_._197_._peg_._634 and 1590_._197_._peg_._657 and 1590_._197_._peg_._816 and 1590_._197_._peg_._817 and 1590_._197_._peg_._872

205. aldehyde dehydrogenase (glyoxylate, NAD)
   H2O + NAD + Glyoxalate <=> NADH + 2 H+ + Oxalate  (cytosol)
   Genes: 1590_._197_._peg_._1348

206. CDP-diacylglycerol synthetase (n-C16:1), EC 2.7.7.41
   CTP + 1,2-dihexadec-9-enoyl-sn-glycerol 3-phosphate <=> PPi + H+ + CDP-1,2-dihexadec-9-enoylglycerol  (cytosol)
   Genes: 1590_._197_._peg_._352

207. anteisopentadecanoyl-phosphatidate cytidylyltransferase, EC 2.7.7.41
   CTP + 1,2-dianteisopentadecanoyl-sn-glycerol 3-phosphate <=> PPi + H+ + CDP-1,2-dianteisopentadecanoylglycerol  (cytosol)
   Genes: 1590_._197_._peg_._352

208. palmitoyl-lipoteichoic acid synthesis (n=24), unlinked, D-alanine substituted
   24 ATP + 24 D-Alanine + Palmitoyllipoteichoic acid (n=24), linked, unsubstituted => 24 PPi + 24 AMP + 48 H+ + Palmitoyllipoteichoic acid (n=24), linked, D-alanine substituted  (cytosol)
   Genes: 1590_._197_._peg_._322

209. isohexadecanoyl-lipoteichoic acid synthesis (n=24), unlinked, D-alanine substituted
   24 ATP + 24 D-Alanine + Isohexadecanoyllipoteichoic acid (n=24), linked, unsubstituted => 24 PPi + 24 AMP + 48 H+ + Isohexadecanoyllipoteichoic acid (n=24), linked, D-alanine substituted  (cytosol)
   Genes: 1590_._197_._peg_._322

210. Maltodextrin glucosidase (dextrin)
   5 H2O + Dextrin => 6 D-Glucose  (cytosol)
   Genes: 1590_._197_._peg_._2798 or 1590_._197_._peg_._2801 or 1590_._197_._peg_._2817

211. anteisopentadecanoyl-lipoteichoic acid synthesis (n=24), linked, glucose substituted, EC 2.4.1.52
   24 UDP-glucose + Anteisopentadecanoyllipoteichoic acid (n=24), linked, unsubstituted <=> 24 UDP + Anteisopentadecanoyllipoteichoic acid (n=24), linked, glucose substituted  (cytosol)
   Genes: 1590_._197_._peg_._1774 or 1590_._197_._peg_._1779 or 1590_._197_._peg_._1780 or 1590_._197_._peg_._1781

212. UDPglucosamine 4-epimerase, EC 5.1.3.16
   UDP-glucosamine <=> UDP-galactosamine  (cytosol)
   Genes: 1590_._197_._peg_._1044 or 1590_._197_._peg_._1191 or 1590_._197_._peg_._835

213. Arbutin 6-phosphate glucohydrolase, EC 3.2.1.86
   H2O + Arbutin-6P <=> D-glucose-6-phosphate + Quinol  (cytosol)
   Genes: 1590_._197_._peg_._1215 or 1590_._197_._peg_._1218 or 1590_._197_._peg_._1219 or 1590_._197_._peg_._1849 or 1590_._197_._peg_._2556 or 1590_._197_._peg_._2791 or 1590_._197_._peg_._528 or 1590_._197_._peg_._777 or 1590_._197_._peg_._778

214. trehalose 6-phosphate:phosphate b-D-glucosyltransferase, EC 2.4.1.216
   Phosphate + Trehalose 6-phosphate <=> D-glucose-6-phosphate + beta-D-Glucose 1-phosphate  (cytosol)
   Genes: 1590_._197_._peg_._1336

215. 6-phospho-beta-glucosidase
   H2O + Salicin-6P => D-glucose-6-phosphate + Saligenin  (cytosol)
   Genes: 1590_._197_._peg_._1215 or 1590_._197_._peg_._1218 or 1590_._197_._peg_._1219 or 1590_._197_._peg_._1849 or 1590_._197_._peg_._2556 or 1590_._197_._peg_._2791 or 1590_._197_._peg_._528 or 1590_._197_._peg_._777 or 1590_._197_._peg_._778

216. citrate oxaloacetate-lyase (forming acetate from the pro-S carboxymethyl group of citrate), EC 4.1.3.6
   Citrate <=> Acetate + Oxaloacetate  (cytosol)
   Genes: 1590_._197_._peg_._436 or 1590_._197_._peg_._435 or 1590_._197_._peg_._437

217. ATP:erythritol 4-phosphotransferase, EC 2.7.1.27
   ATP + Phycite <=> ADP + D-Erythritol 4-phosphate  (cytosol)
   Genes: 1590_._197_._peg_._2323 or 1590_._197_._peg_._3029

218. 3-Oxooctodecanoyl-ACP:malonyl-[acyl-carrier-protein] C-acyltransferase (decarboxylating), EC 2.3.1.0
   hexadecanoyl-acp + Malonyl-acyl-carrierprotein- => CO2 + ACP + 3-Oxooctodecanoyl-ACP  (cytosol)
   Genes: (1590_._197_._peg_._25 or 1590_._197_._peg_._3063) and 1590_._197_._peg_._29

219. rxn04132
   H2O + 5-Hydroxyisourate => CO2 + H+ + (R)-Allantoin  (cytosol)

220. L-Lactate dehydrogenase (menaquinone), EC 1.1.2.3
   L-Lactate + Menaquinone 8 => Pyruvate + Menaquinol 8  (cytosol)
   Genes: 1590_._197_._peg_._1447 or 1590_._197_._peg_._1559 or 1590_._197_._peg_._2078 or 1590_._197_._peg_._2149 or 1590_._197_._peg_._442

221. anteisopentadecanoyl-lipoteichoic acid synthesis (n=24), unlinked, D-alanine substituted
   24 ATP + 24 D-Alanine + Anteisopentadecanoyllipoteichoic acid (n=24), linked, unsubstituted => 24 PPi + 24 AMP + 47 H+ + Anteisopentadecanoyllipoteichoic acid (n=24), linked, D-alanine substituted  (cytosol)
   Genes: 1590_._197_._peg_._322

222. Se-Adenosylselenohomocysteine hydrolase, EC 3.3.1.1
   H2O + Se-Adenosylselenohomocysteine <=> Adenosine + Selenohomocysteine  (cytosol)
   Genes: 1590_._197_._peg_._13

223. L-Serine hydro-lyase (adding homocysteine), EC 4.2.1.22
   L-Serine + Selenohomocysteine <=> H2O + Selenocystathionine  (cytosol)
   Genes: 1590_._197_._peg_._963

224. ATP:protein-L-histidine N(pi)-phosphotransferase, EC 2.7.13.1
   ATP + Protein histidine <=> ADP + H+ + Protein N-pros-phosphohistidine  (cytosol)
   Genes: 1590_._197_._peg_._1520 or 1590_._197_._peg_._904 or 1590_._197_._peg_._995

225. isotetradecanoyl-lipoteichoic acid synthesis (n=24), linked, glucose substituted, EC 2.4.1.52
   24 UDP-glucose + Isotetradecanoyllipoteichoic acid (n=24), linked, unsubstituted <=> 24 UDP + Isotetradecanoyllipoteichoic acid (n=24), linked, glucose substituted  (cytosol)
   Genes: 1590_._197_._peg_._1774 or 1590_._197_._peg_._1779 or 1590_._197_._peg_._1780 or 1590_._197_._peg_._1781

226. CDP-diacylglycerol synthetase (n-C18:1), EC 2.7.7.41
   CTP + 1,2-dioctadec-11-enoyl-sn-glycerol 3-phosphate <=> PPi + H+ + CDP-1,2-dioctadec-11-enoylglycerol  (cytosol)
   Genes: 1590_._197_._peg_._352

227. rxn06750, EC 2.4.99.8
   CMP-N-acetylneuraminate + GM2 <=> CMP + H+ + GD2  (cytosol)
   Genes: 1590_._197_._peg_._2000

228. CDP-diacylglycerol synthetase (n-C16:0), EC 2.7.7.41
   CTP + 1,2-dihexadecanoyl-sn-glycerol 3-phosphate <=> PPi + H+ + CDP-1,2-dihexadecanoylglycerol  (cytosol)
   Genes: 1590_._197_._peg_._352

229. PPTT, EC 2.5.1.-, 2.5.1.33
   Isopentenyldiphosphate + pendp => PPi + H+ + all-trans-Hexaprenyl diphosphate  (cytosol)
   Genes: (1590_._197_._peg_._416 or 1590_._197_._peg_._473) or 1590_._197_._peg_._472

230. trans-hexaprenyltranstransferase, EC 2.5.1.-, 2.5.1.30
   Isopentenyldiphosphate + all-trans-Hexaprenyl diphosphate => PPi + H+ + all-trans-Heptaprenyl diphosphate  (cytosol)
   Genes: (1590_._197_._peg_._416 or 1590_._197_._peg_._473) and 1590_._197_._peg_._472

231. rxn12008, EC 2.5.1.-
   Isopentenyldiphosphate + all-trans-Heptaprenyl diphosphate => PPi + H+ + Farnesylfarnesylgeraniol  (cytosol)

232. 4-methyl-trans-pent-2-enoyl-ACP:NAD+ oxidoreductase (A-specific), EC 1.3.1.0
   NADH + H+ + 4-methyl-trans-pent-2-enoyl-ACP => NAD + 4-methyl-pentanoyl-ACP  (cytosol)
   Genes: 1590_._197_._peg_._35

233. 4-methyl-pentanoyl-ACP:malonyl-[acyl-carrier-protein] C-acyltransferase (decarboxylating), EC 2.3.1.0
   Malonyl-acyl-carrierprotein- + 4-methyl-pentanoyl-ACP => CO2 + ACP + 6-methyl-3-oxo-heptanoyl-ACP  (cytosol)
   Genes: (1590_._197_._peg_._25 or 1590_._197_._peg_._3063) and 1590_._197_._peg_._29

234. 12-methyl-trans-tridec-2-enoyl-ACP:NAD+ oxidoreductase (A-specific), EC 1.3.1.0
   NADH + H+ + 12-methyl-trans-tridec-2-enoyl-ACP => NAD + 12-methyl-tridecanoyl-ACP  (cytosol)
   Genes: 1590_._197_._peg_._35

235. 12-methyl-tridecanoyl-ACP:malonyl-[acyl-carrier-protein] C-acyltransferase (decarboxylating), EC 2.3.1.0
   Malonyl-acyl-carrierprotein- + 12-methyl-tridecanoyl-ACP => CO2 + ACP + 14-methyl-3-oxo-pentadecanoyl-ACP  (cytosol)
   Genes: (1590_._197_._peg_._25 or 1590_._197_._peg_._3063) and 1590_._197_._peg_._29

236. [Protein]-L-serine epimerase, EC 5.1.1.16
   Protein serine <=> [Protein]-D-serine  (cytosol)
   Genes: 1590_._197_._peg_._880

237. ADP:D-ribose-5-phosphate adenylyltransferase, EC 2.7.7.35
   ADP + ribose-5-phosphate <=> Phosphate + ADPribose  (cytosol)
   Genes: 1590_._197_._peg_._2147 or 1590_._197_._peg_._953

238. CMP-N-acetylneuraminate:alpha-N-acetylneuraminyl-2,3-beta-D-galactoside alpha-2,8-N-acetylneuraminyltransferase, EC 2.4.99.8
   CMP-N-acetylneuraminate + alpha-N-Acetylneuraminyl-2,3-beta-D-galactosyl-R <=> CMP + H+ + alpha-N-Acetylneuraminyl-2,8-alpha-N-acetylneuraminyl-2,3-beta-D- galactosyl-R  (cytosol)
   Genes: 1590_._197_._peg_._2000

239. isohexadecanoyl-lipoteichoic acid synthesis (n=24), linked, glucose substituted, EC 2.4.1.52
   24 UDP-glucose + Isohexadecanoyllipoteichoic acid (n=24), linked, unsubstituted <=> 24 UDP + Isohexadecanoyllipoteichoic acid (n=24), linked, glucose substituted  (cytosol)
   Genes: 1590_._197_._peg_._1774 or 1590_._197_._peg_._1779 or 1590_._197_._peg_._1780 or 1590_._197_._peg_._1781

240. Lysolecithin 2,3-acylmutase, EC 5.4.1.1
   3-Lysolecithin <=> 2-Lysolecithin  (cytosol)
   Genes: 1590_._197_._peg_._3240

241. ADP:alpha-D-aldose-1-phosphate adenylyltransferase, EC 2.7.7.36
   ADP + beta-L-Aldose 1-phosphate <=> Phosphate + H+ + ADP-aldose  (cytosol)
   Genes: 1590_._197_._peg_._1830

242. isopentadecanoyl-phosphatidate cytidylyltransferase, EC 2.7.7.41
   CTP + 1,2-diisopentadecanoyl-sn-glycerol 3-phosphate <=> PPi + H+ + CDP-1,2-diisopentadecanoylglycerol  (cytosol)
   Genes: 1590_._197_._peg_._352

243. Dihydrolipoamide:NAD+ oxidoreductase, EC 1.8.1.4
   NAD + Dihydrolipoamide <=> NADH + H+ + Lipoamide  (cytosol)
   Genes: 1590_._197_._peg_._606

244. 6-phospho-beta-D-glucosyl-(1->4)-D-glucose 6-phosphoglucohydrolase, EC 3.2.1.86
   H2O + cellobiose 6-phoshate => D-Glucose + D-glucose-6-phosphate  (cytosol)
   Genes: (1590_._197_._peg_._1215 or 1590_._197_._peg_._1218 or 1590_._197_._peg_._1219 or 1590_._197_._peg_._1849 or 1590_._197_._peg_._2556 or 1590_._197_._peg_._2791 or 1590_._197_._peg_._528 or 1590_._197_._peg_._777 or 1590_._197_._peg_._778) or (1590_._197_._peg_._1215 or 1590_._197_._peg_._1218 or 1590_._197_._peg_._1219 or 1590_._197_._peg_._1849 or 1590_._197_._peg_._2556 or 1590_._197_._peg_._2791 or 1590_._197_._peg_._528 or 1590_._197_._peg_._777 or 1590_._197_._peg_._778)

245. 8-methyl-trans-non-2-enoyl-ACP:NAD+ oxidoreductase (A-specific), EC 1.3.1.0
   NADH + H+ + 8-methyl-trans-non-2-enoyl-ACP => NAD + 8-methyl-nonanoyl-ACP  (cytosol)
   Genes: 1590_._197_._peg_._35

246. 8-methyl-nonanoyl-ACP:malonyl-[acyl-carrier-protein] C-acyltransferase (decarboxylating), EC 2.3.1.0
   Malonyl-acyl-carrierprotein- + 8-methyl-nonanoyl-ACP => CO2 + ACP + 10-methyl-3-oxo-undecanoyl-ACP  (cytosol)
   Genes: (1590_._197_._peg_._25 or 1590_._197_._peg_._3063) and 1590_._197_._peg_._29

247. Undecaprenyl-diphospho-N-acetylmuramoyl-(N-acetylglucosamine)-, EC 6.3.1.2
   ATP + NH3 + Undecaprenyl-diphospho-N-acetylmuramoyl--N-acetylglucosamine-L-ala-D-glu-meso-2-6-diaminopimeloyl-D-ala-D-ala => ADP + Phosphate + H+ + Undecaprenyl-diphospho-N-acetylmuramoyl-(N-acetylglucosamine)-L-alanyl-D-glutaminyl-meso-2,6-diaminopimeloyl-D-alanyl-D-alanine  (cytosol)
   Genes: 1590_._197_._peg_._1981

248. CDP-glycerol:poly(glycerophosphate) glycerophosphotransferase, EC 2.7.8.12
   45 CDPglycerol + N-Acetyl-beta-D-mannosaminyl-1,4-N-acetyl-D- glucosaminyldiphosphoundecaprenol <=> 45 CMP + 45 H+ + Prenol-45n teichoic acid  (cytosol)
   Genes: 1590_._197_._peg_._951

249. Poly(glycerol-phosphate) alpha-glucosyltransferase, EC 2.4.1.52
   45 UDP-glucose + Prenol-45n teichoic acid <=> 45 UDP + Prenol-45n teichoic acid-glucose substituted  (cytosol)
   Genes: 1590_._197_._peg_._1774 or 1590_._197_._peg_._1779 or 1590_._197_._peg_._1780 or 1590_._197_._peg_._1781

250. D-alanine-poly(phosphoribitol) ligase, EC 6.1.1.13
   45 ATP + 45 D-Alanine + Prenol-45n teichoic acid => 45 PPi + 45 AMP + 90 H+ + Prenol-45n teichoic acid-alanine substituted  (cytosol)
   Genes: 1590_._197_._peg_._322 and 1590_._197_._peg_._324 and 1590_._197_._peg_._325

251. adenylate kinase (Inorganic triphosphate)
   AMP + Triphosphate <=> ADP + PPi  (cytosol)
   Genes: 1590_._197_._peg_._479

252. rxn04133
   H2O + 5-Hydroxyisourate => CO2 + H+ + Allantoin  (cytosol)

253. Acetamide amidohydrolase, EC 3.5.1.4
   H2O + Acetamide => NH3 + Acetate  (cytosol)
   Genes: 1590_._197_._peg_._2370

254. hydrogen peroxide reductase (thioredoxin), EC 1.11.1.-
   H2O2 + trdrd => 2 H2O + trdox  (cytosol)
   Genes: Thioredoxin or Thioredoxin or Thioredoxin or Thioredoxin

255. trans-Octodec-2-enoyl-ACP:NAD+ oxidoreductase (A-specific), EC 1.3.1.0
   NADH + H+ + trans-Octodec-2-enoyl-ACP => NAD + Octodecanoyl-ACP  (cytosol)
   Genes: 1590_._197_._peg_._35

256. rxn06759, EC 2.4.99.8
   CMP-N-acetylneuraminate + GM1 <=> CMP + H+ + GD1b  (cytosol)
   Genes: 1590_._197_._peg_._2000

257. CDP-diacylglycerol synthetase (n-C14:0), EC 2.7.7.41
   CTP + 1,2-ditetradecanoyl-sn-glycerol 3-phosphate <=> PPi + H+ + CDP-1,2-ditetradecanoylglycerol  (cytosol)
   Genes: 1590_._197_._peg_._352

258. 2-dehydropantoate formaldehyde-lyase (3-methyl-2-oxobutanoate-forming), EC 2.1.2.11, 4.1.2.12
   2-Dehydropantoate <=> Formaldehyde + 3-Methyl-2-oxobutanoate  (cytosol)
   Genes: 1590_._197_._peg_._725

259. formaldehyde:NAD+ oxidoreductase (mycothiol-formylating), EC 1.2.1.-, 1.2.1.66
   NAD + Formaldehyde + Mycothiol <=> NADH + H+ + S-Formylmycothiol  (cytosol)
   Genes: 1590_._197_._peg_._2097

260. rxn11584, EC 3.1.8.1
   H2O + Aryl dialkyl phosphate <=> H+ + Phenol + Dialkyl phosphate  (cytosol)
   Genes: 1590_._197_._peg_._1046

261. Adenosine 3',5'-bisphosphate 3'-phosphohydrolase, EC 3.1.3.7
   H2O + Adenosine 3-5-bisphosphate => Phosphate + AMP  (cytosol)

262. TECA4S
   H2O + 30 UDP-glucose + 30 UDP-N-acetyl-D-galactosamine => 30 UDP + 30 H+ + 30 UMP + tcam  (cytosol)

263. Lysophospholipase L2 (2-acylglycerophosphoethanolamine, n-C18:0), EC 3.1.1.5
   H+ + Glycerophosphoethanolamine + ocdca => H2O + 2-Acyl-sn-glycero-3-phosphoethanolamine (n-C18:0)  (cytosol)

264. Phospholipase A1 (phosphatidylethanolamine, n-C18:0) (periplasm), EC 3.1.1.32
   H+ + ocdca + 2-Acyl-sn-glycero-3-phosphoethanolamine (n-C18:0) => H2O + phosphatidylethanolamine dioctadecanoyl  (cytosol)

265. Lysophospholipase L2 (2-acylglycerophosphoglycerol, n-C18:0), EC 3.1.1.5
   H+ + ocdca + Glycerophosphoglycerol => H2O + 2-Acyl-sn-glycero-3-phosphoglycerol octadecanoyl  (cytosol)

266. Phospholipase A1 (phosphatidylglycerol, n-C18:0) (periplasm), EC 3.1.1.32
   H+ + ocdca + 2-Acyl-sn-glycero-3-phosphoglycerol octadecanoyl => H2O + Phosphatidylglycerol dioctadecanoyl  (cytosol)

267. stearoyl-cardiolipin synthase
   2 Phosphatidylglycerol dioctadecanoyl => Glycerol + Stearoylcardiolipin (B. subtilis)  (cytosol)

268. 2-octaprenylphenol hydroxylase
   O2 + 2 2-Octaprenylphenol => 2 2-Octaprenyl-6-hydroxyphenol  (cytosol)

269. 2-octaprenyl-6-methoxyphenol hydroxylase
   O2 + 2-Octaprenyl-6-methoxyphenol => H2O + 2-Octaprenyl-6-methoxy-1,4-benzoquinone  (cytosol)

270. Methyltransferase, EC 2.1.1.-
   S-Adenosyl-L-methionine + Tetrahydropteroyltri-L-glutamate => S-Adenosyl-homocysteine + H+ + 5-Methyltetrahydropteroyltri-L-glutamate  (cytosol)
   Genes: 1590_._197_._peg_._1827 or 1590_._197_._peg_._185

271. S-Adenosyl-L-methionine:unsaturated-phospholipid methyltransferase (methenylating), EC 2.1.1.16
   S-Adenosyl-L-methionine + Phospholipid olefinic fatty acid <=> S-Adenosyl-homocysteine + H+ + Phospholipid methylene fatty acid  (cytosol)
   Genes: 1590_._197_._peg_._1496

272. S-adenosylmethione:2-demthylmenaquinone methyltransferase (menaquinone 7)
   S-Adenosyl-homocysteine + H+ + Menaquinone 7 => S-Adenosyl-L-methionine + 2dmmq7  (cytosol)

273. 1,4-dihydroxy-2-naphthoate octaprenyltransferase
   NADH + CO2 + PPi + H+ + 2dmmq7 => NAD + 1-4-Dihydroxy-2-naphthoate + all-trans-Heptaprenyl diphosphate  (cytosol)

274. ADP:alpha-D-aldose-1-phosphate adenylyltransferase, EC 2.7.7.36
   ADP + Glucose-1-phosphate <=> Phosphate + ADPglucose  (cytosol)
   Genes: 1590_._197_._peg_._1830

275. glycogen synthase (ADPGlc), EC 2.4.1.21
   ADPglucose + glycogen(n-1) <=> ADP + Glycogen  (cytosol)
   Genes: 1590_._197_._peg_._1328 or 1590_._197_._peg_._1591

276. 1,4-alpha-glucan-branching enzyme
   Phosphate + Glycogen <=> Glucose-1-phosphate + glycogen(n-1)  (cytosol)
   Genes: 1590_._197_._peg_._1329 or 1590_._197_._peg_._1592

277. biotin-carboxyl-carrier-protein:carbon-dioxide ligase (ADP-forming), EC 6.3.4.14
   ATP + H2CO3 + Holo-[carboxylase] <=> ADP + Phosphate + H+ + Carboxybiotin-carboxyl-carrier protein  (cytosol)
   Genes: (1590_._197_._peg_._1547 or 1590_._197_._peg_._3012) and (1590_._197_._peg_._3061 or 1590_._197_._peg_._32)

278. Acetyl-CoA:carbon-dioxide ligase (ADP-forming), EC 6.4.1.2
   Acetyl-CoA + Carboxybiotin-carboxyl-carrier protein => Malonyl-CoA + Holo-[carboxylase]  (cytosol)
   Genes: (1590_._197_._peg_._3059 or 1590_._197_._peg_._34) and (1590_._197_._peg_._3060 or 1590_._197_._peg_._33)